MetaCyc:phylloquinol biosynthesis in an organism or community that the file does not name
Subsystem of Model Exported from COBRA Toolbox (emilpaulitz/PCM), a genome-scale metabolic model of an organism or community that the file does not name. It holds 3 reactions and 3 genes.

1. phytyl-diphosphate:2-carboxy-1,4-naphthoquinone phytyltransferase (R12255), EC 2.5.1.130
   [PR010401] Phytyl_diphosphate + 2-Carboxy-1,4-naphthoquinone -> CO2, carbon dioxide + Diphosphate, Pyrophosphate + 2-Phytyl-1,4-naphthoquinone  (chloroplast)
   Genes: At1g60600
   Note: Evidence and GPR from Uniprot or BRENDA

2. NADPH:demethylphylloquinone oxidoreductase (R11061), EC 1.6.5.12
   Nicotinamide adenine dinucleotide phosphate - reduced + H+, proton + 2-Phytyl-1,4-naphthoquinone <-> Nicotinamide adenine dinucleotide phosphate + Demethylphylloquinol  (chloroplast)
   Genes: At5g08740

3. S-adenosyl-L-methionine:2-phytyl-1,4-naphthoquinol C-methyltransferase (R04994), EC 2.1.1.329
   S-Adenosylmethionine + Demethylphylloquinol <-> Adenosylhomocysteine + H+, proton + Phylloquinol  (chloroplast)
   Genes: At1g23360